AGORA2 Helicobacter pylori GAM250AFi: genome-scale metabolic model of Helicobacter pylori GAM250AFi (version 2.01)
AGORA2 reconstructs the metabolism of human-associated microbes: drafts from KBase/ModelSEED refined with the DEMETER pipeline (Heinken et al. 2023, PMID 36658342).

The model has 1295 reactions, 1328 metabolites and 611 genes. Metabolites by compartment: cytoplasm 1106, extracellular 111, periplasm 111.
Reactions are grouped by the subsystem they have in other AGORA2 strains.

Subsystems (reactions, genes):
- Transport, periplasmatic: 213, 0
- Glycerophospholipid metabolism: 148, 32
- Exchange/demand reaction: 126, 103
- Fatty acid synthesis: 99, 6
- Nucleotide interconversion: 57, 27
- Cell wall biosynthesis: 36, 26
- Lipopolysaccharide biosynthesis: 31, 21
- Folate metabolism: 25, 20
- Arginine and proline metabolism: 24, 31
- Glycolysis/gluconeogenesis: 22, 21
- Ubiquinone and other terpenoid-quinone biosynthesis: 19, 8
- Xenobiotics metabolism: 19, 12
- Pentose phosphate pathway: 19, 15
- Peptide metabolism: 18, 3
- NAD metabolism: 16, 12
- Citric acid cycle: 15, 17
- Glycine, serine, alanine, and threonine metabolism: 15, 17
- Terpenoid backbone biosynthesis: 14, 10
- Valine, leucine, and isoleucine metabolism: 13, 7
- Methionine and cysteine metabolism: 13, 11
- Lysine metabolism: 12, 16
- Vitamin B6 metabolism: 12, 13
- Tryptophan metabolism: 12, 18
- Miscellaneous: 12, 28
- Vitamin B2 metabolism: 12, 11
- Flavonoid, isoflavonoid, and polyphenol metabolism: 12, 7
- Pyrimidine catabolism: 11, 6
- Purine catabolism: 11, 7
- CoA synthesis: 11, 10
- Vitamin B12 metabolism: 10, 1
- Aminosugar metabolism: 10, 12
- Phenylalanine metabolism: 10, 12
- Fructose and mannose metabolism: 10, 12
- Pyruvate metabolism: 9, 19
- Fatty acid oxidation: 9, 7
- Alanine and aspartate metabolism: 9, 9
- Pyrimidine synthesis: 9, 11
- Glutathione metabolism: 8, 6
- Biotin metabolism: 8, 7
- Heme synthesis: 8, 8
- Propanoate metabolism: 7, 10
- Glutamate metabolism: 7, 8
- Thiamine metabolism: 7, 10
- Tyrosine metabolism: 6, 8
- Respiration: 6, 6
- Beta-alanine metabolism: 5, 5
- Pentose and glucuronate interconversions: 5, 6
- Urea cycle: 5, 8
- Purine synthesis: 4, 4
- Nucleotide sugar metabolism: 4, 3
- Phenylpropanoid biosynthesis: 4, 2
- Drug metabolism: 4, 2
- Cholesterol metabolism: 4, 3
- O-glycan degradation: 4, 1
- Sulfur metabolism: 4, 5
- Vitamin A metabolism: 4, 6
- Zeatin biosynthesis: 3, 3
- Aminobenzoate degradation: 3, 3
- Nucleotide salvage pathway: 3, 3
- N-glycan degradation: 3, 3
- Galactose metabolism: 3, 8
- Tetrahydrobiopterin metabolism: 3, 2
- Glyoxylate and dicarboxylate metabolism: 3, 2
- Histidine metabolism: 3, 4
- Inositol phosphate metabolism: 3, 4
- ROS detoxification: 3, 6
- Atrazine degradation: 2, 2
- Squalene and cholesterol synthesis: 2, 3
- Methane metabolism: 2, 1
- Bile acid metabolism: 2, 0
- tRNA Charging: 2, 3
- Selenoamino acid metabolism: 2, 2
- Taurine and hypotaurine metabolism: 2, 4
- Histone phosphorylation: 2, 4
- Limonene and pinene degradation: 2, 2
- Others: 2, 2
- Unassigned: 2, 1
- Ascorbate and aldarate metabolism: 1, 2
- Benzoate degradation: 1, 1
- Butanoate metabolism: 1, 2
- Carbon fixation pathways in prokaryotes: 1, 2
- Plant polysaccharide degradation: 1, 1
- Transport, extracellular: 1, 0
- C5-branched dibasic acid metabolism: 1, 2
- Geraniol degradation: 1, 2
- Sphingolipid metabolism: 1, 1
- Naphthalene degradation: 1, 1
- Cyanoamino acid metabolism: 1, 2
- Oxidative phosphorylation: 1, 2
- Isoquinoline alkaloid biosynthesis: 1, 1
- CoA catabolism: 1, 1
- Bile acid synthesis: 1, 3
- Reactions with no subsystem: 1, 0